Cardiolipin Biosynthesis CL(11:0/a-13:0/i-19:0/i-22:0) (SMP0260468)

Organism: Mus musculus
Category: Metabolite Pathway / Metabolic

Reactions among these elements:
1. Dihydroxyacetone phosphate + NADH => Glycerol 3-phosphate + NAD; catalyst: Glycerol-3-phosphate dehydrogenase [NAD(+)], cytoplasmic (Gpd1)

Proteins:
Glycerol-3-phosphate dehydrogenase [NAD(+)], cytoplasmic (Gpd1, P13707); Glycerol-3-phosphate dehydrogenase [NAD(+)], cytoplasmic (Gpd1, Q5DTS5); 1-Acyl-sn-glycerol-3-phosphate acyltransferase epsilon (Agpat5, Q9D1E8); 1-acyl-sn-glycerol-3-phosphate acyltransferase epsilon (Agpat5, Q8CGN6); Phosphatidate cytidylyltransferase 2 (Cds2, Q99L43); Phosphatidate cytidylyltransferase 2 (Cds2, Q6NSU1); CDP-diacylglycerol--glycerol-3-phosphate 3-phosphatidyltransferase, mitochondrial (Pgs1, Q8BHF7); CDP-diacylglycerol--glycerol-3-phosphate 3-phosphatidyltransferase, mitochondrial (Pgs1, Q8R4R7); Phosphatidylglycerophosphatase and protein-tyrosine phosphatase 1 (Ptpmt1, Q66GT5); Phosphatidylglycerophosphatase and protein-tyrosine phosphatase 1 (Ptpmt1, Q9D622); Glycerol-3-phosphate acyltransferase; Cardiolipin synthase

Genes in the diagram:
Gpam, Crls1

Metabolites:
Anteisotridecanoyl-CoA; CDP-DG(i-19:0/i-22:0); Coenzyme A; Cytidine monophosphate; Cytidine triphosphate; Dihydroxyacetone phosphate; Glycerol 3-phosphate; Hydrogen Ion; NAD; NADH; PG(16:0/16:0); Phosphate; Pyrophosphate; Undecanoyl-CoA; Water

Summary:
Cardiolipin (CL) is an important component of the inner mitochondrial membrane where it constitutes about 20% of the total lipid composition. It is essential for the optimal function of numerous enzymes that are involved in mitochondrial energy metabolism (Wikipedia). Cardiolipin biosynthesis occurs mainly in the mitochondria, but there also exists an alternative synthesis route for CDP-diacylglycerol that takes place in the endoplasmic reticulum. This second route may supplement this pathway. All membrane-localized enzymes are coloured dark green in the image. First, dihydroxyacetone phosphate (or glycerone phosphate) from glycolysis is used by the cytosolic enzyme glycerol-3-phosphate dehydrogenase [NAD(+)] to synthesize sn-glycerol 3-phosphate. Second, the mitochondrial outer membrane enzyme glycerol-3-phosphate acyltransferase esterifies an acyl-group to the sn-1 position of sn-glycerol 3-phosphate to form 1-acyl-sn-glycerol 3-phosphate (lysophosphatidic acid or LPA). Third, the enzyme 1-acyl-sn-glycerol-3-phosphate acyltransferase converts LPA into phosphatidic acid (PA or 1,2-diacyl-sn-glycerol 3-phosphate) by esterifying an acyl-group to the sn-2 position of the glycerol backbone. PA is then transferred to the inner mitochondrial membrane to continue cardiolipin synthesis. Fourth, magnesium-dependent phosphatidate cytidylyltransferase catalyzes the conversion of PA into CDP-diacylglycerol. Fifth, CDP-diacylglycerol--glycerol-3-phosphate 3-phosphatidyltransferase synthesizes phosphatidylglycerophosphate (PGP). Sixth, phosphatidylglycerophosphatase and protein-tyrosine phosphatase dephosphorylates PGP to form phosphatidylglycerol (PG). Last, cardiolipin synthase catalyzes the synthesis of cardiolipin by transferring a phosphatidyl group from a second CDP-diacylglycerol to PG. It requires a divalent metal cation cofactor.

References:
PMID 3027100, PMID 3755721, PMID 3015943, PMID 1721057, PMID 16682971, PMID 16141072